Streptomycin biosynthesis in Sanguibacteroides justesenii == Gabonibacter massiliensis (metagenomic species pangenome msp_0950c)
Subsystem of Gut microbiome atlas model msp_0950c, a genome-scale metabolic model of Sanguibacteroides justesenii == Gabonibacter massiliensis (metagenomic species pangenome msp_0950c). It holds 4 reactions.
The model file names no subsystems; reactions are grouped by the subsystem or pathway that their identifiers have in BiGG, VMH, KEGG or MetaCyc, so a group may be only a fragment of its pathway.

1. 1D-myo-Inositol 3-phosphate phosphahydrolase (rxn00883), EC 3.1.3.25
   H2O + Inositol 3-phosphate → Phosphate + H+ + L-Inositol  (cytosol)

2. dTTP:alpha-D-glucose-1-phosphate thymidylyltransferase (rxn01675), EC 2.7.7.24, 2.7.7.33
   Glucose-1-phosphate + TTP ⇌ PPi + dTDPglucose  (cytosol)

3. dTDPglucose 4,6-hydro-lyase (rxn01997), EC 4.2.1.46
   dTDPglucose → H2O + dTDP-4-oxo-6-deoxy-D-glucose  (cytosol)

4. dTDP-6-deoxy-L-mannose:NADP+ 4-oxidoreductase (rxn02003), EC 1.1.1.133
   NADPH + H+ + dTDP-4-oxo-L-rhamnose → NADP + dTDP-rhamnose  (cytosol)